Gut microbiome atlas model msp_1257: Benzoate degradation
Organism: [Clostridium] sp. CAG:921 (metagenomic species pangenome msp_1257)
7 reactions.
The model file names no subsystems; reactions are grouped by the subsystem or pathway that their identifiers have in BiGG, VMH, KEGG or MetaCyc, so a group may be only a fragment of its pathway.

1. 4-hydroxybenzoate,NADH:oxygen oxidoreductase (3-hydroxylating) (rxn00962), EC 1.14.13.2, 1.14.13.33
   NADPH + O2 + H+ + 4-Hydroxybenzoate → H2O + NADP + Protocatechuate  (cytosol)

2. Protocatechuate:oxygen 3,4-oxidoreductase (decyclizing) (rxn01192), EC 1.13.11.3
   O2 + Protocatechuate → 2 H+ + 3-Carboxy-cis,cis-muconate  (cytosol)

3. 2-Carboxy-2,5-dihydro-5-oxofuran-2-acetate lyase (decyclizing) (rxn02369), EC 5.5.1.2
   4-Carboxymuconolactone ⇌ H+ + 3-Carboxy-cis,cis-muconate  (cytosol)

4. (S)-3-Hydroxybutanoyl-CoA:NADP+ oxidoreductase (rxn01452), EC 1.1.1.157
   NADPH + H+ + Acetoacetyl-CoA → NADP + (S)-3-Hydroxybutyryl-CoA  (cytosol)

5. 4-Carboxymuconolactone carboxy-lyase (rxn02483), EC 4.1.1.44
   H+ + 4-Carboxymuconolactone ⇌ CO2 + 3-oxoadipate-enol-lactone  (cytosol)

6. 4-Carboxymethylbut-3-en-4-olide enol-lactonohydrolase (rxn02144), EC 3.1.1.24
   H2O + 3-oxoadipate-enol-lactone → H+ + 3-Oxoadipate  (cytosol)

7. Succinyl-CoA:3-oxoadipate CoA-transferase (rxn02143), EC 2.8.3.6
   Succinyl-CoA + 3-Oxoadipate ⇌ Succinate + 3-Oxoadipyl-CoA  (cytosol)